Phenylalanine, tyrosine and tryptophan biosynthesis in Lactiplantibacillus plantarum
Subsystem of Lactobacillus plantarum strain LP3 (Tjmoutinho/Lactobacillus), a genome-scale metabolic model of Lactiplantibacillus plantarum. It holds 16 reactions and 13 genes.
The model file names no subsystems; reactions are grouped by the subsystem or pathway that their identifiers have in BiGG, VMH, KEGG or MetaCyc, so a group may be only a fragment of its pathway.

1. ATP:shikimate 3-phosphotransferase, EC 2.7.1.71
   ATP + Shikimate <=> ADP + H+ + 3-phosphoshikimate  (cytosol)
   Genes: 1590_._548_._peg_._1742

2. Phosphoenolpyruvate:3-phosphoshikimate 5-O-(1-carboxyvinyl)-transferase, EC 2.5.1.19
   Phosphoenolpyruvate + 3-phosphoshikimate => Phosphate + 5-O--1-Carboxyvinyl-3-phosphoshikimate  (cytosol)

3. 5-O-(1-Carboxyvinyl)-3-phosphoshikimate phosphate-lyase (chorismate-forming), EC 4.2.3.5
   5-O--1-Carboxyvinyl-3-phosphoshikimate => Phosphate + Chorismate  (cytosol)
   Genes: 1590_._548_._peg_._1746

4. Chorismate pyruvate-lyase (amino-accepting), EC 4.1.3.27
   L-Glutamine + Chorismate => Pyruvate + L-Glutamate + H+ + Anthranilate  (cytosol)
   Genes: 1590_._548_._peg_._1424

5. N-(5-Phospho-D-ribosyl)anthranilate:pyrophosphate phosphoribosyl-transferase, EC 2.4.2.18
   Anthranilate + PRPP => PPi + H+ + N-5-phosphoribosyl-anthranilate  (cytosol)
   Genes: 1590_._548_._peg_._1426

6. N-(5-Phospho-beta-D-ribosyl)anthranilate ketol-isomerase, EC 5.3.1.24
   N-5-phosphoribosyl-anthranilate <=> 1-(2-carboxyphenylamino)-1-deoxyribulose 5-phosphate  (cytosol)
   Genes: 1590_._548_._peg_._1428

7. 1-(2-Carboxyphenylamino)-1-deoxy-D-ribulose-5-phosphate carboxy-lyase(cyclizing), EC 4.1.1.48
   H+ + 1-(2-carboxyphenylamino)-1-deoxyribulose 5-phosphate => H2O + CO2 + Indoleglycerol phosphate  (cytosol)
   Genes: 1590_._548_._peg_._1427

8. (1S,2R)-1-C-(indol-3-yl)glycerol 3-phosphate D-glyceraldehyde-3-phosphate-lyase, EC 4.1.2.8, 4.2.1.20
   Indoleglycerol phosphate <=> Glyceraldehyde3-phosphate + indol  (cytosol)
   Genes: 1590_._548_._peg_._1429 and 1590_._548_._peg_._1430

9. L-serine hydro-lyase (adding indole; L-tryptophan-forming), EC 4.2.1.122, 4.2.1.20
   L-Serine + indol => H2O + L-Tryptophan  (cytosol)
   Genes: 1590_._548_._peg_._1429 and 1590_._548_._peg_._1430

10. chorismate pyruvate-lyase (amino-accepting; anthranilate-forming), EC 4.1.3.27
   NH3 + Chorismate => H2O + Pyruvate + H+ + Anthranilate  (cytosol)
   Genes: 1590_._548_._peg_._1424

11. Prephenate:NAD+ oxidoreductase(decarboxylating), EC 1.3.1.12
   NAD + Prephenate => NADH + CO2 + p-hydroxyphenylpyruvate  (cytosol)
   Genes: 1590_._548_._peg_._1743

12. Prephenate:NADP+ oxidoreductase(decarboxylating), EC 1.3.1.13
   NADP + Prephenate => NADPH + CO2 + p-hydroxyphenylpyruvate  (cytosol)
   Genes: 1590_._548_._peg_._1743

13. Shikimate:NADP+ 3-oxidoreductase, EC 1.1.1.25, 1.1.1.282
   NADP + Shikimate <=> NADPH + H+ + 3-Dehydroshikimate  (cytosol)
   Genes: 1590_._548_._peg_._3018

14. Phosphoenolpyruvate:D-erythrose-4-phosphate C-(1-carboxyvinyl)transferase (phosphate hydrolysing, 2-carboxy-2-oxoethyl-forming), EC 2.5.1.54, 4.1.2.15
   H2O + Phosphoenolpyruvate + D-Erythrose4-phosphate => Phosphate + DAHP  (cytosol)
   Genes: 1590_._548_._peg_._919

15. 2-Dehydro-3-deoxy-D-arabino-heptonate 7-phosphate phosphate-lyase (cyclyzing), EC 4.2.3.4
   DAHP => Phosphate + 5-Dehydroquinate  (cytosol)
   Genes: 1590_._548_._peg_._920

16. 3-Dehydroquinate hydro-lyase, EC 4.2.1.10
   5-Dehydroquinate => H2O + 3-Dehydroshikimate  (cytosol)
   Genes: 1590_._548_._peg_._3016